One subsystem of NT5011 (franciscozorrilla/melanie_screen_GEMs), a genome-scale metabolic model of an organism or community that the file does not name: 107 reactions and 16 genes.
The model file names no subsystems; reactions are grouped by the subsystem or pathway that their identifiers have in BiGG, VMH, KEGG or MetaCyc, so a group may be only a fragment of its pathway.

1. 2-acyl-glycerophospho-ethanolamine acyltransferase (n-C12:0)
   2-Acyl-sn-glycero-3-phosphoethanolamine (n-C12:0) + ATP + Dodecanoate (n-C12:0) → AMP + Phosphatidylethanolamine (didodecanoyl, n-C12:0) + Diphosphate  (cytosol)

2. 2-acyl-glycerophospho-ethanolamine acyltransferase (n-C14:1)
   2-Acyl-sn-glycero-3-phosphoethanolamine (n-C14:1) + ATP + Tetradecenoate (n-C14:1) → AMP + Phosphatidylethanolamine (ditetradec-7-enoyl, n-C14:1) + Diphosphate  (cytosol)

3. Acyl-(acyl carrier protein):phosphate acyltransferase (C18:1)
   H+ + Cis-octadec-11-enoyl-[acyl-carrier protein] (n-C18:1) + Phosphate → Acyl carrier protein + Octadecanoyl-phosphate (n-C18:1)  (cytosol)

4. Acylphosphatase (C18:1)
   H2O + Octadecanoyl-phosphate (n-C18:1) → 2 H+ + Octadecenoate (n-C18:1) + Phosphate  (cytosol)
   Genes: NZ_LR027880_1_162

5. 2-acyl-glycerophospho-ethanolamine acyltransferase (n-C18:1)
   2-Acyl-sn-glycero-3-phosphoethanolamine (n-C18:1) + ATP + Octadecenoate (n-C18:1) → AMP + Phosphatidylethanolamine (dioctadec-11-enoyl, n-C18:1) + Diphosphate  (cytosol)

6. Aldose reductase (acetol)
   Acetol + H+ + NADH → (R)-Propane-1,2-diol + NAD+  (cytosol)

7. Diacylglycerol kinase (n-C12:0)
   1,2-Diacyl-sn-glycerol (didodecanoyl, n-C12:0) + ATP → ADP + H+ + 1,2-didodecanoyl-sn-glycerol 3-phosphate  (cytosol)
   Genes: NZ_LR027880_1_1558

8. CDP-diacylglycerol synthetase (n-C12:0), EC 2.7.7.41
   CTP + H+ + 1,2-didodecanoyl-sn-glycerol 3-phosphate → CDP-1,2-didodecanoylglycerol + Diphosphate  (cytosol)
   Genes: NZ_LR027880_1_2087

9. Phosphatidylglycerol synthase (n-C12:0), EC 2.7.8.5
   CDP-1,2-didodecanoylglycerol + Glycerol 3-phosphate → CMP + H+ + Phosphatidylglycerophosphate (didodecanoyl, n-C12:0)  (cytosol)
   Genes: NZ_LR027880_1_1841 or NZ_LR027880_1_3749

10. Phosphatidylglycerol phosphate phosphatase (n-C14:0), EC 3.1.3.27
   H2O + Phosphatidylglycerophosphate (didodecanoyl, n-C12:0) → Phosphatidylglycerol (didodecanoyl, n-C12:0) + Phosphate  (cytosol)

11. Diacylglycerol kinase (n-C14:0)
   1,2-Diacyl-sn-glycerol (ditetradecanoyl, n-C14:0) + ATP → ADP + H+ + 1,2-ditetradecanoyl-sn-glycerol 3-phosphate  (cytosol)
   Genes: NZ_LR027880_1_1558

12. CDP-diacylglycerol synthetase (n-C14:0), EC 2.7.7.41
   CTP + H+ + 1,2-ditetradecanoyl-sn-glycerol 3-phosphate → CDP-1,2-ditetradecanoylglycerol + Diphosphate  (cytosol)
   Genes: NZ_LR027880_1_2087

13. Phosphatidylglycerol synthase (n-C14:0)
   CDP-1,2-ditetradecanoylglycerol + Glycerol 3-phosphate → CMP + H+ + Phosphatidylglycerophosphate (ditetradecanoyl, n-C14:0)  (cytosol)
   Genes: NZ_LR027880_1_1841 or NZ_LR027880_1_3749

14. Phosphatidylglycerol phosphate phosphatase (n-C14:0)
   H2O + Phosphatidylglycerophosphate (ditetradecanoyl, n-C14:0) → Phosphatidylglycerol (ditetradecanoyl, n-C14:0) + Phosphate  (cytosol)

15. Diacylglycerol kinase (n-C14:1)
   1,2-Diacyl-sn-glycerol (ditetradec-7-enoyl, n-C14:1) + ATP → ADP + H+ + 1,2-ditetradec-7-enoyl-sn-glycerol 3-phosphate  (cytosol)
   Genes: NZ_LR027880_1_1558

16. CDP-diacylglycerol synthetase (n-C14:1), EC 2.7.7.41
   CTP + H+ + 1,2-ditetradec-7-enoyl-sn-glycerol 3-phosphate → CDP-1,2-ditetradec-7-enoylglycerol + Diphosphate  (cytosol)

17. Phosphatidylglycerol synthase (n-C14:1)
   CDP-1,2-ditetradec-7-enoylglycerol + Glycerol 3-phosphate → CMP + H+ + Phosphatidylglycerophosphate (ditetradec-7-enoyl, n-C14:1)  (cytosol)
   Genes: NZ_LR027880_1_3749

18. Phosphatidylglycerol phosphate phosphatase (n-C14:1)
   H2O + Phosphatidylglycerophosphate (ditetradec-7-enoyl, n-C14:1) → Phosphatidylglycerol (ditetradec-7-enoyl, n-C14:1) + Phosphate  (cytosol)

19. Diacylglycerol kinase (n-C16:0), EC 2.7.1.107
   1,2-Diacyl-sn-glycerol (dihexadecanoyl, n-C16:0) + ATP → ADP + H+ + 1,2-dihexadecanoyl-sn-glycerol 3-phosphate  (cytosol)
   Genes: NZ_LR027880_1_1558

20. CDP-diacylglycerol synthetase (n-C16:0), EC 2.7.7.41
   CTP + H+ + 1,2-dihexadecanoyl-sn-glycerol 3-phosphate → CDP-1,2-dihexadecanoylglycerol + Diphosphate  (cytosol)
   Genes: NZ_LR027880_1_2087

21. Phosphatidylglycerol synthase (n-C16:0), EC 2.7.8.5
   CDP-1,2-dihexadecanoylglycerol + Glycerol 3-phosphate → CMP + H+ + Phosphatidylglycerophosphate (dihexadecanoyl, n-C16:0)  (cytosol)
   Genes: NZ_LR027880_1_1841 or NZ_LR027880_1_3749

22. Phosphatidylserine syntase (n-C16:0), EC 2.7.8.8
   CDP-1,2-dihexadecanoylglycerol + L-Serine → CMP + H+ + Phosphatidylserine (dihexadecanoyl, n-C16:0)  (cytosol)

23. Phosphatidylserine decarboxylase (n-C16:0), EC 4.1.1.65
   H+ + Phosphatidylserine (dihexadecanoyl, n-C16:0) → CO2 + Phosphatidylethanolamine (dihexadecanoyl, n-C16:0)  (cytosol)

24. Diacylglycerol kinase (n-C16:1)
   1,2-Diacyl-sn-glycerol (dihexadec-9-enoyl, n-C16:1) + ATP → ADP + H+ + 1,2-dihexadec-9-enoyl-sn-glycerol 3-phosphate  (cytosol)
   Genes: NZ_LR027880_1_1558

25. CDP-diacylglycerol synthetase (n-C16:1), EC 2.7.7.41
   CTP + H+ + 1,2-dihexadec-9-enoyl-sn-glycerol 3-phosphate → CDP-1,2-dihexadec-9-enoylglycerol + Diphosphate  (cytosol)
   Genes: NZ_LR027880_1_2087

26. Phosphatidylglycerol synthase (n-C16:1), EC 2.7.8.5
   CDP-1,2-dihexadec-9-enoylglycerol + Glycerol 3-phosphate → CMP + H+ + Phosphatidylglycerophosphate (dihexadec-9-enoyl, n-C16:1)  (cytosol)
   Genes: NZ_LR027880_1_1841 or NZ_LR027880_1_3749

27. Phosphatidylglycerol phosphate phosphatase (n-C16:1), EC 3.1.3.27
   H2O + Phosphatidylglycerophosphate (dihexadec-9-enoyl, n-C16:1) → Phosphatidylglycerol (dihexadec-9-enoyl, n-C16:1) + Phosphate  (cytosol)

28. Phosphatidylserine syntase (n-C16:1), EC 2.7.8.8
   CDP-1,2-dihexadec-9-enoylglycerol + L-Serine → CMP + H+ + Phosphatidylserine (dihexadec-9-enoyl, n-C16:1)  (cytosol)

29. Phosphatidylserine decarboxylase (n-C16:1), EC 4.1.1.65
   H+ + Phosphatidylserine (dihexadec-9-enoyl, n-C16:1) → CO2 + Phosphatidylethanolamine (dihexadec-9enoyl, n-C16:1)  (cytosol)

30. Diacylglycerol kinase (n-C18:1)
   1,2-Diacyl-sn-glycerol (dioctadec-11-enoyl, n-C18:1) + ATP → ADP + H+ + 1,2-dioctadec-11-enoyl-sn-glycerol 3-phosphate  (cytosol)
   Genes: NZ_LR027880_1_1558

31. CDP-diacylglycerol synthetase (n-C18:1), EC 2.7.7.41
   CTP + H+ + 1,2-dioctadec-11-enoyl-sn-glycerol 3-phosphate → CDP-1,2-dioctadec-11-enoylglycerol + Diphosphate  (cytosol)
   Genes: NZ_LR027880_1_2087

32. Phosphatidylglycerol synthase (n-C18:1), EC 2.7.8.5
   CDP-1,2-dioctadec-11-enoylglycerol + Glycerol 3-phosphate → CMP + H+ + Phosphatidylglycerophosphate (dioctadec-11-enoyl, n-C18:1)  (cytosol)
   Genes: NZ_LR027880_1_1841 or NZ_LR027880_1_3749

33. Phosphatidylglycerol phosphate phosphatase (n-C18:1), EC 3.1.3.27
   H2O + Phosphatidylglycerophosphate (dioctadec-11-enoyl, n-C18:1) → Phosphatidylglycerol (dioctadec-11-enoyl, n-C18:1) + Phosphate  (cytosol)

34. Lysophospholipase L2 (2-acylglycerophosphotidate, n-C14:0), EC 3.1.1.5
   2-tetradecanoyl-sn-glycerol 3-phosphate + H2O → Glycerol 3-phosphate + 2 H+ + Tetradecanoate (n-C14:0)  (cytosol)
   Genes: NZ_LR027880_1_60

35. Glycerol-3-phosphate acyltransferase (C12:0), EC 2.3.1.15
   Dodecanoyl-ACP (n-C12:0ACP) + Glycerol 3-phosphate → 1-dodecanoyl-sn-glycerol 3-phosphate + Acyl carrier protein  (cytosol)
   Genes: NZ_LR027880_1_3038

36. 1-tetradecanoyl-sn-glycerol 3-phosphate O-acyltransferase (n-C12:0), EC 2.3.1.51
   1-dodecanoyl-sn-glycerol 3-phosphate + Dodecanoyl-ACP (n-C12:0ACP) → Acyl carrier protein + 1,2-didodecanoyl-sn-glycerol 3-phosphate  (cytosol)
   Genes: NZ_LR027880_1_3305

37. Glycerol-3-phosphate acyltransferase (C14:0), EC 2.3.1.15
   Glycerol 3-phosphate + Myristoyl-ACP (n-C14:0ACP) → 1-tetradecanoyl-sn-glycerol 3-phosphate + Acyl carrier protein  (cytosol)
   Genes: NZ_LR027880_1_3038

38. 1-tetradecanoyl-sn-glycerol 3-phosphate O-acyltransferase (n-C14:0), EC 2.3.1.51
   1-tetradecanoyl-sn-glycerol 3-phosphate + Myristoyl-ACP (n-C14:0ACP) → Acyl carrier protein + 1,2-ditetradecanoyl-sn-glycerol 3-phosphate  (cytosol)
   Genes: NZ_LR027880_1_3305

39. Glycerol-3-phosphate acyltransferase (C16:0), EC 2.3.1.15
   Glycerol 3-phosphate + Palmitoyl-ACP (n-C16:0ACP) → 1-hexadecanoyl-sn-glycerol 3-phosphate + Acyl carrier protein  (cytosol)
   Genes: NZ_LR027880_1_2969 or NZ_LR027880_1_3038

40. 1-hexadecanoyl-sn-glycerol 3-phosphate O-acyltransferase (n-C16:0), EC 2.3.1.51
   1-hexadecanoyl-sn-glycerol 3-phosphate + Palmitoyl-ACP (n-C16:0ACP) → Acyl carrier protein + 1,2-dihexadecanoyl-sn-glycerol 3-phosphate  (cytosol)
   Genes: NZ_LR027880_1_1879 or NZ_LR027880_1_3305

41. Glycerol-3-phosphate acyltransferase (C16:1), EC 2.3.1.15
   Glycerol 3-phosphate + Cis-hexadec-9-enoyl-[acyl-carrier protein] (n-C16:1) → 1-hexadec-9-enoyl-sn-glycerol 3-phosphate + Acyl carrier protein  (cytosol)
   Genes: NZ_LR027880_1_2969 or NZ_LR027880_1_3038

42. 1-hexadec-7-enoyl-sn-glycerol 3-phosphate O-acyltransferase (n-C16:1), EC 2.3.1.51
   1-hexadec-9-enoyl-sn-glycerol 3-phosphate + Cis-hexadec-9-enoyl-[acyl-carrier protein] (n-C16:1) → Acyl carrier protein + 1,2-dihexadec-9-enoyl-sn-glycerol 3-phosphate  (cytosol)
   Genes: NZ_LR027880_1_3305

43. Glycerol-3-phosphate acyltransferase (C18:0), EC 2.3.1.15
   Glycerol 3-phosphate + Octadecanoyl-ACP (n-C18:0ACP) → 1-octadecanoyl-sn-glycerol 3-phosphate + Acyl carrier protein  (cytosol)
   Genes: NZ_LR027880_1_2969 or NZ_LR027880_1_3038

44. 1-octadecanoyl-sn-glycerol 3-phosphate O-acyltransferase (n-C18:0), EC 2.3.1.51
   1-octadecanoyl-sn-glycerol 3-phosphate + Octadecanoyl-ACP (n-C18:0ACP) → Acyl carrier protein + 1,2-dioctadecanoyl-sn-glycerol 3-phosphate  (cytosol)
   Genes: NZ_LR027880_1_3305

45. CDP-diacylglycerol synthetase (n-C18:0), EC 2.7.7.41
   CTP + H+ + 1,2-dioctadecanoyl-sn-glycerol 3-phosphate → CDP-1,2-dioctadecanoylglycerol + Diphosphate  (cytosol)
   Genes: NZ_LR027880_1_2087

46. Phosphatidylglycerol synthase (n-C18:0), EC 2.7.8.5
   CDP-1,2-dioctadecanoylglycerol + Glycerol 3-phosphate → CMP + H+ + Phosphatidylglycerophosphate (dioctadecanoyl, n-C18:0)  (cytosol)
   Genes: NZ_LR027880_1_1841 or NZ_LR027880_1_3749

47. Phosphatidylserine syntase (n-C18:0), EC 2.7.8.8
   CDP-1,2-dioctadecanoylglycerol + L-Serine → CMP + H+ + Phosphatidylserine (dioctadecanoyl, n-C18:0)  (cytosol)

48. Phosphatidylserine decarboxylase (n-C18:0), EC 4.1.1.65
   H+ + Phosphatidylserine (dioctadecanoyl, n-C18:0) → CO2 + Phosphatidylethanolamine (dioctadecanoyl, n-C18:0)  (cytosol)

49. Glycerol-3-phosphate acyltransferase (C18:1), EC 2.3.1.15
   Glycerol 3-phosphate + Cis-octadec-11-enoyl-[acyl-carrier protein] (n-C18:1) → 1-octadec-11-enoyl-sn-glycerol 3-phosphate + Acyl carrier protein  (cytosol)
   Genes: NZ_LR027880_1_2969 or NZ_LR027880_1_3038

50. 1-octadec-7-enoyl-sn-glycerol 3-phosphate O-acyltransferase (n-C18:1), EC 2.3.1.51
   1-octadec-11-enoyl-sn-glycerol 3-phosphate + Cis-octadec-11-enoyl-[acyl-carrier protein] (n-C18:1) → Acyl carrier protein + 1,2-dioctadec-11-enoyl-sn-glycerol 3-phosphate  (cytosol)
   Genes: NZ_LR027880_1_3305

51. Glycerol-3-phosphate dehydrogenase (NAD), EC 1.1.1.94
   Glycerol 3-phosphate + NAD+ ⇌ Dihydroxyacetone phosphate + H+ + NADH  (cytosol)
   Genes: NZ_LR027880_1_109 or NZ_LR027880_1_2968

52. 2-acyl-glycerophospho-ethanolamine acyltransferase (n-C14:0)
   2-Acyl-sn-glycero-3-phosphoethanolamine (n-C14:0) + ATP + Tetradecanoate (n-C14:0) → AMP + Phosphatidylethanolamine (ditetradecanoyl, n-C14:0) + Diphosphate  (cytosol)

53. Lysophospholipase L2 (2-acylglycerophosphotidate, n-C16:0), EC 3.1.1.5
   2-hexadecanoyl-sn-glycerol 3-phosphate + H2O → Glycerol 3-phosphate + 2 H+ + Hexadecanoate (n-C16:0)  (cytosol)
   Genes: NZ_LR027880_1_60

54. 2-acyl-glycerophospho-glycerol acyltransferase (n-C16:0)
   2-Acyl-sn-glycero-3-phosphoglycerol (n-C16:0) + ATP + Hexadecanoate (n-C16:0) → AMP + Phosphatidylglycerol (dihexadecanoyl, n-C16:0) + Diphosphate  (cytosol)

55. Lysophospholipase L2 (2-acylglycerophosphotidate, n-C18:0), EC 3.1.1.5
   2-octadecanoyl-sn-glycerol 3-phosphate + H2O → Glycerol 3-phosphate + 2 H+ + Octadecanoate (n-C18:0)  (cytosol)
   Genes: NZ_LR027880_1_60

56. 2-acyl-glycerophospho-glycerol acyltransferase (n-C18:0)
   2-Acyl-sn-glycero-3-phosphoglycerol (n-C18:0) + ATP + Octadecanoate (n-C18:0) → AMP + Phosphatidylglycerol (dioctadecanoyl, n-C18:0) + Diphosphate  (cytosol)

57. Lysophospholipase L2 (2-acylglycerophosphoethanolamine, n-C16:0), EC 3.1.1.5
   2-Acyl-sn-glycero-3-phosphoethanolamine (n-C16:0) + H2O → Sn-Glycero-3-phosphoethanolamine + H+ + Hexadecanoate (n-C16:0)  (cytosol)
   Genes: NZ_LR027880_1_1051 or NZ_LR027880_1_60

58. Glycerophosphodiester phosphodiesterase (Glycerophosphoethanolamine), EC 3.1.4.46
   Sn-Glycero-3-phosphoethanolamine + H2O → Ethanolamine + Glycerol 3-phosphate + H+  (cytosol)
   Genes: NZ_LR027880_1_59

59. Lysophospholipase L2 (2-acylglycerophosphoethanolamine, n-C16:1)
   2-Acyl-sn-glycero-3-phosphoethanolamine (n-C16:1) + H2O → Sn-Glycero-3-phosphoethanolamine + H+ + Hexadecenoate (n-C16:1)  (cytosol)
   Genes: NZ_LR027880_1_60

60. Lysophospholipase L2 (2-acylglycerophosphoethanolamine, n-C18:0), EC 3.1.1.5
   2-Acyl-sn-glycero-3-phosphoethanolamine (n-C18:0) + H2O → Sn-Glycero-3-phosphoethanolamine + H+ + Octadecanoate (n-C18:0)  (cytosol)
   Genes: NZ_LR027880_1_1051 or NZ_LR027880_1_60

61. Lysophospholipase L2 (2-acylglycerophosphoglycerol, n-C18:0)
   2-Acyl-sn-glycero-3-phosphoglycerol (n-C18:0) + H2O → Glycerophosphoglycerol + H+ + Octadecanoate (n-C18:0)  (cytosol)
   Genes: NZ_LR027880_1_60

62. Glycerophosphodiester phosphodiesterase (Glycerophosphoglycerol), EC 3.1.4.46
   Glycerophosphoglycerol + H2O → Glycerol + Glycerol 3-phosphate + H+  (cytosol)
   Genes: NZ_LR027880_1_59

63. Phosphatidylglycerol phosphate phosphatase (periplasm, n-C14:0), EC 3.1.3.27
   H2O + Phosphatidylglycerophosphate (didodecanoyl, n-C12:0) → Phosphatidylglycerol (didodecanoyl, n-C12:0) + Phosphate  (periplasm)

64. Cardiolipin synthase (periplasmic, n-C12:0)
   2 Phosphatidylglycerol (didodecanoyl, n-C12:0) ⇌ Cardiolipin (tetradodecanoyl, n-C12:0) + Glycerol  (periplasm)
   Genes: NZ_LR027880_1_3753

65. Cardiolipin hydrolase (periplasm, n-C12:0)
   Cardiolipin (tetradodecanoyl, n-C12:0) + H2O → H+ + 1,2-didodecanoyl-sn-glycerol 3-phosphate + Phosphatidylglycerol (didodecanoyl, n-C12:0)  (periplasm)

66. Phosphatidate phosphatase (periplasmic, n-C12:0)
   H2O + 1,2-didodecanoyl-sn-glycerol 3-phosphate → 1,2-Diacyl-sn-glycerol (didodecanoyl, n-C12:0) + Phosphate  (periplasm)

67. Phospholipase A2 (phosphatidate, n-C12:0) (periplasm), EC 3.1.1.4
   H2O + 1,2-didodecanoyl-sn-glycerol 3-phosphate → 1-dodecanoyl-sn-glycerol 3-phosphate + Dodecanoate (n-C12:0) + H+  (periplasm)

68. Lysophospholipase L1 (2-acylglycerophosphotidate, n-C12:0) (periplasm), EC 3.1.1.5
   1-dodecanoyl-sn-glycerol 3-phosphate + H2O → Dodecanoate (n-C12:0) + Glycerol 3-phosphate + H+  (periplasm)
   Genes: NZ_LR027880_1_1072

69. Phospholipase A2 (phosphatidylglycerol, n-C12:0) (periplasm)
   H2O + Phosphatidylglycerol (didodecanoyl, n-C12:0) → 1-Acyl-sn-glycero-3-phosphoglycerol (n-C12:0) + Dodecanoate (n-C12:0) + H+  (periplasm)

70. Lysophospholipase L1 (2-acylglycerophosphoglycerol, n-C12:0) (periplasm)
   1-Acyl-sn-glycero-3-phosphoglycerol (n-C12:0) + H2O → Dodecanoate (n-C12:0) + Glycerophosphoglycerol + H+  (periplasm)
   Genes: NZ_LR027880_1_1072

71. Cardiolipin synthase (periplasmic, n-C14:0)
   2 Phosphatidylglycerol (ditetradecanoyl, n-C14:0) ⇌ Cardiolipin (tetratetradecanoyl, n-C14:0) + Glycerol  (periplasm)
   Genes: NZ_LR027880_1_3753

72. Cardiolipin hydrolase (periplasm, n-C14:0)
   Cardiolipin (tetratetradecanoyl, n-C14:0) + H2O → H+ + 1,2-ditetradecanoyl-sn-glycerol 3-phosphate + Phosphatidylglycerol (ditetradecanoyl, n-C14:0)  (periplasm)

73. Phosphatidate phosphatase (periplasmic, n-C14:0)
   H2O + 1,2-ditetradecanoyl-sn-glycerol 3-phosphate → 1,2-Diacyl-sn-glycerol (ditetradecanoyl, n-C14:0) + Phosphate  (periplasm)

74. Phospholipase A1 (phosphatidate, n-C14:0) (periplasm), EC 3.1.1.32
   H2O + 1,2-ditetradecanoyl-sn-glycerol 3-phosphate → 2-tetradecanoyl-sn-glycerol 3-phosphate + Tetradecanoate (n-C14:0)  (periplasm)

75. Phospholipase A2 (phosphatidate, n-C14:0) (periplasm), EC 3.1.1.4
   H2O + 1,2-ditetradecanoyl-sn-glycerol 3-phosphate → 1-tetradecanoyl-sn-glycerol 3-phosphate + H+ + Tetradecanoate (n-C14:0)  (periplasm)

76. Lysophospholipase L1 (2-acylglycerophosphotidate, n-C14:0) (periplasm), EC 3.1.1.5
   1-tetradecanoyl-sn-glycerol 3-phosphate + H2O → Glycerol 3-phosphate + H+ + Tetradecanoate (n-C14:0)  (periplasm)
   Genes: NZ_LR027880_1_1072

77. Cardiolipin synthase (periplasmic, n-C14:1)
   2 Phosphatidylglycerol (ditetradec-7-enoyl, n-C14:1) ⇌ Cardiolipin (tetratetradec-7-enoyl, n-C14:1) + Glycerol  (periplasm)
   Genes: NZ_LR027880_1_3753

78. Cardiolipin hydrolase (periplasm, n-C14:1)
   Cardiolipin (tetratetradec-7-enoyl, n-C14:1) + H2O → H+ + 1,2-ditetradec-7-enoyl-sn-glycerol 3-phosphate + Phosphatidylglycerol (ditetradec-7-enoyl, n-C14:1)  (periplasm)

79. Phosphatidate phosphatase (periplasmic, n-C14:1)
   H2O + 1,2-ditetradec-7-enoyl-sn-glycerol 3-phosphate → 1,2-Diacyl-sn-glycerol (ditetradec-7-enoyl, n-C14:1) + Phosphate  (periplasm)

80. Cardiolipin synthase (periplasmic, n-C16:0)
   2 Phosphatidylglycerol (dihexadecanoyl, n-C16:0) ⇌ Cardiolipin (tetrahexadecanoyl, n-C16:0) + Glycerol  (periplasm)
   Genes: NZ_LR027880_1_3753

81. Cardiolipin hydrolase (periplasm, n-C16:0)
   Cardiolipin (tetrahexadecanoyl, n-C16:0) + H2O → H+ + 1,2-dihexadecanoyl-sn-glycerol 3-phosphate + Phosphatidylglycerol (dihexadecanoyl, n-C16:0)  (periplasm)

82. Phosphatidate phosphatase (periplasmic, n-C16:0), EC 3.1.3.4
   H2O + 1,2-dihexadecanoyl-sn-glycerol 3-phosphate → 1,2-Diacyl-sn-glycerol (dihexadecanoyl, n-C16:0) + Phosphate  (periplasm)

83. Phospholipase A1 (phosphatidate, n-C16:0) (periplasm), EC 3.1.1.32
   H2O + 1,2-dihexadecanoyl-sn-glycerol 3-phosphate → 2-hexadecanoyl-sn-glycerol 3-phosphate + Hexadecanoate (n-C16:0)  (periplasm)

84. Phospholipase A1 (phosphatidylglycerol, n-C16:0) (periplasm)
   H2O + Phosphatidylglycerol (dihexadecanoyl, n-C16:0) → 2-Acyl-sn-glycero-3-phosphoglycerol (n-C16:0) + H+ + Hexadecanoate (n-C16:0)  (periplasm)

85. Cardiolipin synthase (periplasmic, n-C16:1)
   2 Phosphatidylglycerol (dihexadec-9-enoyl, n-C16:1) ⇌ Cardiolipin (tetrahexadec-9-enoyl, n-C16:1) + Glycerol  (periplasm)
   Genes: NZ_LR027880_1_3753

86. Cardiolipin hydrolase (periplasm, n-C16:1)
   Cardiolipin (tetrahexadec-9-enoyl, n-C16:1) + H2O → H+ + 1,2-dihexadec-9-enoyl-sn-glycerol 3-phosphate + Phosphatidylglycerol (dihexadec-9-enoyl, n-C16:1)  (periplasm)

87. Phosphatidate phosphatase (periplasmic, n-C16:1)
   H2O + 1,2-dihexadec-9-enoyl-sn-glycerol 3-phosphate → 1,2-Diacyl-sn-glycerol (dihexadec-9-enoyl, n-C16:1) + Phosphate  (periplasm)

88. Cardiolipin synthase (periplasmic, n-C18:1)
   2 Phosphatidylglycerol (dioctadec-11-enoyl, n-C18:1) ⇌ Cardiolipin (tetraoctadec-11-enoyl, n-C18:1) + Glycerol  (periplasm)
   Genes: NZ_LR027880_1_3753

89. Cardiolipin hydrolase (periplasm, n-C18:1)
   Cardiolipin (tetraoctadec-11-enoyl, n-C18:1) + H2O → H+ + 1,2-dioctadec-11-enoyl-sn-glycerol 3-phosphate + Phosphatidylglycerol (dioctadec-11-enoyl, n-C18:1)  (periplasm)

90. Phosphatidate phosphatase (periplasmic, n-C18:1)
   H2O + 1,2-dioctadec-11-enoyl-sn-glycerol 3-phosphate → 1,2-Diacyl-sn-glycerol (dioctadec-11-enoyl, n-C18:1) + Phosphate  (periplasm)

91. Phospholipase A2 (phosphatidate, n-C18:1) (periplasm)
   H2O + 1,2-dioctadec-11-enoyl-sn-glycerol 3-phosphate → 1-octadec-11-enoyl-sn-glycerol 3-phosphate + H+ + Octadecenoate (n-C18:1)  (periplasm)

92. Lysophospholipase L1 (2-acylglycerophosphotidate, n-C18:1) (periplasm)
   1-octadec-11-enoyl-sn-glycerol 3-phosphate + H2O → Glycerol 3-phosphate + H+ + Octadecenoate (n-C18:1)  (periplasm)
   Genes: NZ_LR027880_1_1072

93. Phosphatidylglycerol phosphate phosphatase (periplasm, n-C14:0)
   H2O + Phosphatidylglycerophosphate (ditetradecanoyl, n-C14:0) → Phosphatidylglycerol (ditetradecanoyl, n-C14:0) + Phosphate  (periplasm)

94. Phosphatidylglycerol phosphate phosphatase (periplasm, n-C14:1)
   H2O + Phosphatidylglycerophosphate (ditetradec-7-enoyl, n-C14:1) → Phosphatidylglycerol (ditetradec-7-enoyl, n-C14:1) + Phosphate  (periplasm)

95. Phosphatidylglycerol phosphate phosphatase (periplasm, n-C16:0), EC 3.1.3.27
   H2O + Phosphatidylglycerophosphate (dihexadecanoyl, n-C16:0) → Phosphatidylglycerol (dihexadecanoyl, n-C16:0) + Phosphate  (periplasm)

96. Phosphatidylglycerol phosphate phosphatase (periplasm, n-C16:1), EC 3.1.3.27
   H2O + Phosphatidylglycerophosphate (dihexadec-9-enoyl, n-C16:1) → Phosphatidylglycerol (dihexadec-9-enoyl, n-C16:1) + Phosphate  (periplasm)

97. Phosphatidylglycerol phosphate phosphatase (periplasm, n-C18:0), EC 3.1.3.27
   H2O + Phosphatidylglycerophosphate (dioctadecanoyl, n-C18:0) → Phosphatidylglycerol (dioctadecanoyl, n-C18:0) + Phosphate  (periplasm)

98. Phospholipase A1 (phosphatidylglycerol, n-C18:0) (periplasm)
   H2O + Phosphatidylglycerol (dioctadecanoyl, n-C18:0) → 2-Acyl-sn-glycero-3-phosphoglycerol (n-C18:0) + H+ + Octadecanoate (n-C18:0)  (periplasm)

99. Phosphatidylglycerol phosphate phosphatase (periplasm, n-C18:1), EC 3.1.3.27
   H2O + Phosphatidylglycerophosphate (dioctadec-11-enoyl, n-C18:1) → Phosphatidylglycerol (dioctadec-11-enoyl, n-C18:1) + Phosphate  (periplasm)

100. Phospholipase A1 (phosphatidate, n-C18:0) (periplasm), EC 3.1.1.32
   H2O + 1,2-dioctadecanoyl-sn-glycerol 3-phosphate → 2-octadecanoyl-sn-glycerol 3-phosphate + Octadecanoate (n-C18:0)  (periplasm)

101. Phospholipase A1 (phosphatidylethanolamine, n-C12:0) (periplasm)
   H2O + Phosphatidylethanolamine (didodecanoyl, n-C12:0) → 2-Acyl-sn-glycero-3-phosphoethanolamine (n-C12:0) + Dodecanoate (n-C12:0) + H+  (periplasm)

102. Phospholipase A1 (phosphatidylethanolamine, n-C14:0) (periplasm)
   H2O + Phosphatidylethanolamine (ditetradecanoyl, n-C14:0) → 2-Acyl-sn-glycero-3-phosphoethanolamine (n-C14:0) + H+ + Tetradecanoate (n-C14:0)  (periplasm)

103. Phospholipase A1 (phosphatidylethanolamine, n-C14:1) (periplasm)
   H2O + Phosphatidylethanolamine (ditetradec-7-enoyl, n-C14:1) → 2-Acyl-sn-glycero-3-phosphoethanolamine (n-C14:1) + H+ + Tetradecenoate (n-C14:1)  (periplasm)

104. Phospholipase A1 (phosphatidylethanolamine, n-C16:0) (periplasm), EC 3.1.1.32
   H2O + Phosphatidylethanolamine (dihexadecanoyl, n-C16:0) → 2-Acyl-sn-glycero-3-phosphoethanolamine (n-C16:0) + H+ + Hexadecanoate (n-C16:0)  (periplasm)

105. Phospholipase A1 (phosphatidylethanolamine, n-C16:1) (periplasm)
   H2O + Phosphatidylethanolamine (dihexadec-9enoyl, n-C16:1) → 2-Acyl-sn-glycero-3-phosphoethanolamine (n-C16:1) + H+ + Hexadecenoate (n-C16:1)  (periplasm)

106. Phospholipase A1 (phosphatidylethanolamine, n-C18:0) (periplasm), EC 3.1.1.32
   H2O + Phosphatidylethanolamine (dioctadecanoyl, n-C18:0) → 2-Acyl-sn-glycero-3-phosphoethanolamine (n-C18:0) + H+ + Octadecanoate (n-C18:0)  (periplasm)

107. Phospholipase A1 (phosphatidylethanolamine, n-C18:1) (periplasm)
   H2O + Phosphatidylethanolamine (dioctadec-11-enoyl, n-C18:1) → 2-Acyl-sn-glycero-3-phosphoethanolamine (n-C18:1) + H+ + Octadecenoate (n-C18:1)  (periplasm)

Subsystem: Glycerophospholipid metabolism